# Cardiolipin Biosynthesis CL(i-14:0/i-13:0/i-22:0/i-19:0) (SMP0062269, PW063221)

Organism: Homo sapiens
Category: Disease

## Summary
Cardiolipin (CL) is an important component of the inner mitochondrial membrane where it constitutes about 20% of the total lipid composition. It is essential for the optimal function of numerous enzymes that are involved in mitochondrial energy metabolism. (Wikipedia) Cardiolipin biosynthesis occurs mainly in the mitochondria, but there also exists an alternative synthesis route for CDP-diacylglycerol that takes place in the endoplasmic reticulum. This second route may supplement this pathway. All membrane-localized enzymes are coloured dark green in the image. First, dihydroxyacetone phosphate (or glycerone phosphate) from glycolysis is used by the cytosolic enzyme glycerol-3-phosphate dehydrogenase [NAD(+)] to synthesize sn-glycerol 3-phosphate. Second, the mitochondrial outer membrane enzyme glycerol-3-phosphate acyltransferase esterifies an acyl-group to the sn-1 position of sn-glycerol 3-phosphate to form 1-acyl-sn-glycerol 3-phosphate (lysophosphatidic acid or LPA). Third, the enzyme 1-acyl-sn-glycerol-3-phosphate acyltransferase converts LPA into phosphatidic acid (PA or 1,2-diacyl-sn-glycerol 3-phosphate) by esterifying an acyl-group to the sn-2 position of the glycerol backbone. PA is then transferred to the inner mitochondrial membrane to continue cardiolipin synthesis. Fourth, magnesium-dependent phosphatidate cytidylyltransferase catalyzes the conversion of PA into CDP-diacylglycerol. Fifth, CDP-diacylglycerol--glycerol-3-phosphate 3-phosphatidyltransferase synthesizes phosphatidylglycerophosphate (PGP). Sixth, phosphatidylglycerophosphatase and protein-tyrosine phosphatase dephosphorylates PGP to form phosphatidylglycerol (PG). Last, cardiolipin synthase catalyzes the synthesis of cardiolipin by transferring a phosphatidyl group from a second CDP-diacylglycerol to PG. It requires a divalent metal cation cofactor. Newly synthesized cardiolipins undergo remodeling, a process carried out by the enzyme tafazzin. A mutated tafazzin gene disrupts this post-synthetic remodeling and causes Barth syndrome (BTHS), an X-linked human disease (PMID: 16973164). BTHS patients seem to lack acyl specificity and consequently, many potential cardiolipin species can exist (PMID: 16226238).

## Proteins
Phosphatidate cytidylyltransferase 2 (CDS2, O95674); Cardiolipin synthase (CRLS1, Q9UJA2); CDP-diacylglycerol--glycerol-3-phosphate 3-phosphatidyltransferase, mitochondrial (PGS1, Q32NB8); Glycerol-3-phosphate acyltransferase 1, mitochondrial (GPAM, Q9HCL2); Glycerol-3-phosphate dehydrogenase [NAD(+)], cytoplasmic (GPD1, P21695); Phosphatidylglycerophosphatase and protein-tyrosine phosphatase 1 (PTPMT1, Q8WUK0); 1-acyl-sn-glycerol-3-phosphate acyltransferase epsilon (AGPAT5, Q9NUQ2)

## Metabolites
CDP-DG(i-14:0/i-13:0); CDP-DG(i-22:0/i-19:0); CL(i-14:0/i-13:0/i-22:0/i-19:0); Coenzyme A; Cytidine monophosphate; Cytidine triphosphate; Dihydroxyacetone phosphate; Glycerol 3-phosphate; Hydrogen Ion; Isotetradecanoyl-CoA; Isotridecanoyl-CoA; LPA(i-14:0/0:0); NAD; NADH; PA(i-14:0/i-13:0); PG(i-14:0/i-13:0); PGP(i-14:0/i-13:0); Phosphate; Pyrophosphate; Water

## Steps
1. NADH + Dihydroxyacetone phosphate + Hydrogen Ion => NAD + Glycerol 3-phosphate; enzyme: Glycerol-3-phosphate dehydrogenase [NAD(+)], cytoplasmic (GPD1)
2. Isotetradecanoyl-CoA + Glycerol 3-phosphate => Coenzyme A + LPA(i-14:0/0:0); enzyme: Glycerol-3-phosphate acyltransferase 1, mitochondrial (GPAM)
3. LPA(i-14:0/0:0) + Isotridecanoyl-CoA => PA(i-14:0/i-13:0) + Coenzyme A; enzyme: 1-acyl-sn-glycerol-3-phosphate acyltransferase epsilon (AGPAT5)
4. PA(i-14:0/i-13:0) + Cytidine triphosphate => CDP-DG(i-14:0/i-13:0) + Pyrophosphate; enzyme: Phosphatidate cytidylyltransferase 2 (CDS2); EC 2.7.7.41
5. CDP-DG(i-14:0/i-13:0) + Glycerol 3-phosphate => Cytidine monophosphate + PGP(i-14:0/i-13:0); enzyme: CDP-diacylglycerol--glycerol-3-phosphate 3-phosphatidyltransferase, mitochondrial (PGS1); EC 2.7.8.5
6. Water + PGP(i-14:0/i-13:0) => PG(i-14:0/i-13:0) + Phosphate; enzyme: Phosphatidylglycerophosphatase and protein-tyrosine phosphatase 1 (PTPMT1)
7. PG(i-14:0/i-13:0) + CDP-DG(i-22:0/i-19:0) => Cytidine monophosphate + CL(i-14:0/i-13:0/i-22:0/i-19:0); enzyme: Cardiolipin synthase (CRLS1)

## Linked pathways
Glycolysis via Dihydroxyacetone phosphate

## References
PMID 16678169, PMID 21173190, PMID 22409430, PMID 18238778, PMID 16460752, PMID 24549054, PMID 7772607, PMID 14702039, PMID 17974005